# Sphingolipid metabolism - Klebsiella pneumoniae blaNDM-1
KEGG pathway kpb00600
Organism: Klebsiella pneumoniae blaNDM-1 (Prokaryotes > Bacteria > Enterobacteria > Klebsiella)
The steps and any description are KEGG's general ones. This genome's genes are matched to them by orthology.
Class: Metabolism > Lipid metabolism

Reactions
* Digalactosylceramide => Galactosylceramide. Digalactosylceramide + H2O <=> Galactosylceramide + D-Galactose (R04019, EC 3.2.1.22). Catalysed by alpha-galactosidase: FH42_18875; alpha-galactosidase: FH42_17370.
* Lactosylceramide => Glucosylceramide. Lactosylceramide + H2O <=> Glucosylceramide + D-Galactose (R03355, EC 3.2.1.23). Catalysed by beta-galactosidase: lacZ (FH42_03980).
* alpha-D-Galactosyl-(1->4)-beta-D-galactosyl-(1->4)-beta-D-glucosyl-(1<->1)-ceramide => Lactosylceramide. alpha-D-Galactosyl-(1->4)-beta-D-galactosyl-(1->4)-beta-D-glucosyl-(1<->1)-ceramide + H2O <=> D-Galactose + Lactosylceramide (R03618, EC 3.2.1.22). Catalysed by alpha-galactosidase: FH42_18875; alpha-galactosidase: FH42_17370.

Compounds on the reference map, across all species
L-Serine; Palmitoyl-CoA; N-Acylsphingosine; Sphingosine; Ethanolamine phosphate; Sphingomyelin; Sphinganine; Sphinganine 1-phosphate; Glucosylceramide; Lactosylceramide; Psychosine; Galactosylceramide; 3-Dehydrosphinganine; Ceramide 1-phosphate; D-Glucosylsphingosine; Globoside; Lactosylceramide sulfate; Sphingosyl-phosphocholine; GM3; alpha-D-Galactosyl-(1->4)-beta-D-galactosyl-(1->4)-beta-D-glucosyl-(1<->1)-ceramide; N-Acetyl-D-galactosaminyl-(N-acetylneuraminyl)-D-galactosyl-D-glucosylceramide; D-Galactosyl-N-acetyl-D-galactosaminyl-(N-acetylneuraminyl)-D-galactosyl-D-glucosylceramide; Ceramide 2-aminoethylphosphonate; Ceramide phosphoethanolamine; Sphingosine 1-phosphate; Sulfatide; Digalactosylceramide; Digalactosylceramide sulfate; GM4; GA2; GA1; Dihydroceramide; Phytosphingosine; Phytoceramide; Gangliotriaosylceramide-II3 sulfate

Related pathways
* Glycine, serine and threonine metabolism
